One subsystem of Path2Models BMID000000140216, a genome-scale metabolic model of Staphylococcus aureus (strain bovine RF122 / ET3-1): 4 reactions and 8 genes.
The model assigns no subsystems; reactions are grouped by the KEGG pathway of their KEGG reaction, so a group may be only a fragment of its pathway. Arrows are two-way because the pipeline did not curate directions.

- 2 5'-deoxyadenosine + 2 L-methionine zwitterion + Lipoyl-[acp] <-> 2 S-adenosyl-L-methionine + 2 a sulfur acceptor + octanoyl-[acyl-carrier protein] in the intracellular. octanoyl-[acp]:sulfur sulfurtransferase (EC 2.8.1.8), encoded by SAB0791.
- 2 5'-deoxyadenosine + 2 L-methionine zwitterion + a [lipoyl-carrier protein] N6-lipoyl-L-lysine <-> 2 S-adenosyl-L-methionine + Protein N6-(octanoyl)lysine + 2 a sulfur acceptor in the intracellular. protein N6-(octanoyl)lysine:sulfur sulfurtransferase (EC 2.8.1.8), encoded by SAB0791.
- AMP + a [lipoyl-carrier protein] N6-lipoyl-L-lysine <-> lipoyl-AMP(1-) + apoprotein in the intracellular. R07771 (EC 2.7.7.63), encoded by SAB0277 or SAB0893c or SAB1405c.
- H(+) + lipoate + ATP <-> diphosphate(3-) + lipoyl-AMP(1-) in the intracellular. ATP:lipoate adenylyltransferase (EC 2.7.7.63), encoded by SAB0277 or SAB0893c or SAB1405c or MetaCyc_GJVS_279_MONOMER or MetaCyc_GJVS_558_MONOMER or MetaCyc_GJVS_915_MONOMER or MetaCyc_GJVS_1427_MONOMER.

Genes: SAB0791, SAB0277, SAB0893c, SAB1405c, MetaCyc_GJVS_279_MONOMER, MetaCyc_GJVS_558_MONOMER, MetaCyc_GJVS_915_MONOMER, MetaCyc_GJVS_1427_MONOMER

Subsystem: Lipoic acid metabolism